De Novo Triacylglycerol Biosynthesis TG(18:1(9Z)/18:2(9Z,12Z)/22:5(7Z,10Z,13Z,16Z,19Z)) (SMP0090437, PW091457)

Organism: Rattus norvegicus
Category: Metabolic

Description:
A triglyceride (TG, triacylglycerol, TAG, or triacylglyceride) is an ester derived from glycerol and three fatty acids. Triglycerides are the main constituents of body fat in humans and other animals, as well as vegetable fat. They are also present in the blood to enable the bidirectional transference of adipose fat and blood glucose from the liver, and are a major component of human skin oils (Wikipedia). De novo biosynthesis of triglycerides is also known as the phosphatidic acid pathway, and it is mainly associated with the liver and adipose tissue. All membrane-localized enzymes are coloured dark green in the image. First, dihydroxyacetone phosphate (or glycerone phosphate) from glycolysis is used by the cytosolic enzyme glycerol-3-phosphate dehydrogenase [NAD(+)] to synthesize sn-glycerol 3-phosphate. Second, the mitochondrial outer membrane enzyme glycerol-3-phosphate acyltransferase esterifies an acyl-group to the sn-1 position of sn-glycerol 3-phosphate to form 1-acyl-sn-glycerol 3-phosphate (lysophosphatidic acid or LPA). The next three steps are localized to the endoplasmic reticulum membrane. The enzyme 1-acyl-sn-glycerol-3-phosphate acyltransferase converts LPA into phosphatidic acid (1,2-diacyl-sn-glycerol 3-phosphate) by esterifying an acyl-group to the sn-2 position of the glycerol backbone. Next, magnesium-dependent phosphatidate phosphatase catalyzes the conversion of phosphatidic acid into diacylglycerol. Last, the enzyme diacylglycerol O-acyltransferase synthesizes triacylglycerol from diacylglycerol and a fatty acyl-CoA.

Proteins:
Glycerol-3-phosphate dehydrogenase [NAD(+)] (Gpd1l, D3ZAP9); Glycerol-3-phosphate acyltransferase 2, mitochondrial (Gpat2, D3ZI76); 1-acylglycerol-3-phosphate O-acyltransferase 1; Lipin 2; Diacylglycerol O-acyltransferase 1 (Dgat1, Q9ERM3)

Metabolites:
Clupanodonoyl-CoA; Coenzyme A; DG(18:1(9Z)/18:2(9Z,12Z)/0:0); Dihydroxyacetone phosphate; Glycerol 3-phosphate; Hydrogen Ion; LPA(18:1(9Z)/0:0); Linoleoyl-CoA; NAD; NADH; Oleoyl-CoA; PA(18:1(9Z)/18:2(9Z,12Z)); Phosphate; TG(18:1(9Z)/18:2(9Z,12Z)/22:5(7Z,10Z,13Z,16Z,19Z)); Water

Reactions:
1. NADH + Dihydroxyacetone phosphate + Hydrogen Ion => NAD + Glycerol 3-phosphate; catalysed by Glycerol-3-phosphate dehydrogenase [NAD(+)], cytoplasmic (Gpd1l)
2. Oleoyl-CoA + Glycerol 3-phosphate => Coenzyme A + LPA(18:1(9Z)/0:0); catalysed by Glycerol-3-phosphate acyltransferase 2, mitochondrial (Gpat2)
3. Transport: LPA(18:1(9Z)/0:0) [Mitochondrial Outer Membrane] => LPA(18:1(9Z)/0:0) [Endoplasmic Reticulum Membrane]
4. Linoleoyl-CoA + LPA(18:1(9Z)/0:0) => Coenzyme A + PA(18:1(9Z)/18:2(9Z,12Z)); catalysed by 1-acylglycerol-3-phosphate O-acyltransferase 1
5. Water + PA(18:1(9Z)/18:2(9Z,12Z)) => DG(18:1(9Z)/18:2(9Z,12Z)/0:0) + Phosphate; catalysed by Lipin 2
6. Clupanodonoyl-CoA + DG(18:1(9Z)/18:2(9Z,12Z)/0:0) => Coenzyme A + TG(18:1(9Z)/18:2(9Z,12Z)/22:5(7Z,10Z,13Z,16Z,19Z)); catalysed by Diacylglycerol O-acyltransferase (Dgat1)

Linked pathways:
Glycolysis via Dihydroxyacetone phosphate